iAC560 (opencobra/m_model_collection): Cholesterol metabolism
Organism: Leishmania major strain Friedlin
15 reactions and 5 genes.
The model file names no subsystems; reactions are grouped by the subsystem or pathway that their identifiers have in BiGG, VMH, KEGG or MetaCyc, so a group may be only a fragment of its pathway.

1. C-3 sterol keto reductase (zymosterol) (C3STKR2r)
   H + Nicotinamide adenine dinucleotide phosphate reduced + zymosterol intermediate 2 -> Zymosterol + NADP+  (endoplasmic_Reticulum)

2. 7-dehydrocholesterol reductase (DHCR241r)
   Zymosterol + FADH2 -> Zymostenol + FAD  (endoplasmic_Reticulum)

3. 3-beta-hydroxysteroid-delta(8),delta(7)-isomerase (EBP2r), EC 5.3.3.5
   Zymostenol -> Lathosterol  (endoplasmic_Reticulum)
   Genes: LmjF16.1340 [LmjF16_DOT_1340]

4. Lathosterol oxidase (LSTO2r), EC 1.14.21.6
   O2 + Nicotinamide adenine dinucleotide phosphate reduced + Lathosterol + H -> 2 H2O + 7 Dehydrocholesterol + NADP+  (endoplasmic_Reticulum)
   Genes: LmjF23.1300 [LmjF23_DOT_1300]

5. 7-dehydrocholesterol reductase (DHCR72r), EC 1.3.1.21
   H + 7 Dehydrocholesterol + Nicotinamide adenine dinucleotide phosphate reduced -> Cholesterol + NADP+  (endoplasmic_Reticulum)

6. 3-beta-hydroxysteroid-delta(8),delta(7)-isomerase (EBP1r), EC 5.3.3.5
   Zymosterol -> Cholesta 7 24 dien 3beta ol  (endoplasmic_Reticulum)
   Genes: LmjF16.1340 [LmjF16_DOT_1340]

7. 7-dehydrocholesterol reductase (DHCR242r)
   Cholesta 7 24 dien 3beta ol + FADH2 -> Lathosterol + FAD  (endoplasmic_Reticulum)

8. Lathosterol oxidase (LSTO1r)
   H + Nicotinamide adenine dinucleotide phosphate reduced + Cholesta 7 24 dien 3beta ol + O2 -> 7 Dehydrodesmosterol + 2 H2O + NADP+  (endoplasmic_Reticulum)
   Genes: LmjF23.1300 [LmjF23_DOT_1300]

9. 7-dehydrocholesterol reductase (DHCR243r)
   7 Dehydrodesmosterol + FADH2 -> FAD + desmosterol  (endoplasmic_Reticulum)

10. 7-dehydrocholesterol reductase (DHCR71r), EC 1.3.1.21
   7 Dehydrodesmosterol + H + Nicotinamide adenine dinucleotide phosphate reduced -> NADP+ + desmosterol  (endoplasmic_Reticulum)

11. C-4 sterol methyl oxidase (4,4-dimethylzymosterol) (C4STMO1r)
   3 O2 + 3 Nicotinamide adenine dinucleotide phosphate reduced + 2 H + 4 4 dimethylzymosterol -> 4 H2O + 3 NADP+ + 4 Methylzymosterol intermediate 1  (endoplasmic_Reticulum)
   Genes: LmjF36.2540 [LmjF36_DOT_2540]

12. C-3 sterol dehydrogenase (4-methylzymosterol) (C3STDH1r), EC 5.3.3.1
   NAD+ + 4 Methylzymosterol intermediate 1 -> 4 Methylzymosterol intermediate 2 + CO2 + Nicotinamide adenine dinucleotide reduced  (endoplasmic_Reticulum)
   Genes: LmjF06.0350 [LmjF06_DOT_0350]

13. C-4 sterol methyl oxidase (4-methylzymosterol) (C4STMO2r)
   4alpha Methylzymosterol + 3 O2 + 3 Nicotinamide adenine dinucleotide phosphate reduced + 2 H -> zymosterol intermediate 1 + 4 H2O + 3 NADP+  (endoplasmic_Reticulum)
   Genes: LmjF36.2540 [LmjF36_DOT_2540]

14. dimethylallyltranstransferase (DMATTx), EC 2.5.1.1
   Dimethylallyl diphosphate + Isopentenyl diphosphate -> Geranyl diphosphate + Diphosphate  (glycosome)
   Genes: LmjF22.1360 [LmjF22_DOT_1360]

15. geranyltranstransferase (GRTTx), EC 2.5.1.10
   Geranyl diphosphate + Isopentenyl diphosphate -> Farnesyl diphosphate + Diphosphate  (glycosome)
   Genes: LmjF22.1360 [LmjF22_DOT_1360]

Genes: LmjF06.0350, LmjF36.2540, LmjF22.1360, LmjF16.1340, LmjF23.1300